Thiamine metabolism in Azospira oryzae PS
Subsystem of KBase model GCF_000236665.1, a genome-scale metabolic model of Azospira oryzae PS. It holds 5 reactions and 4 genes.
The model file names no subsystems; reactions are grouped by the subsystem or pathway that their identifiers have in BiGG, VMH, KEGG or MetaCyc, so a group may be only a fragment of its pathway.

1. ATP:4-amino-5-hydroxymethyl-2-methylpyrimidine 5-phosphotransferase (rxn02484_c0), EC 2.7.1.49
   ATP + Toxopyrimidine ⇌ ADP + H+ + 4-Amino-5-phosphomethyl-2-methylpyrimidine  (cytosol)
   Genes: DSUI_RS03220

2. ATP:4-amino-2-methyl-5-phosphomethylpyrimidine phosphotransferase (rxn03108_c0), EC 2.7.4.7
   ATP + H+ + 4-Amino-5-phosphomethyl-2-methylpyrimidine ⇌ ADP + 4-Amino-2-methyl-5-diphosphomethylpyrimidine  (cytosol)
   Genes: DSUI_RS03220

3. 2-methyl-4-amino-5-hydroxymethylpyrimidine-diphosphate:4-methyl-5-(2-phosphoethyl)-thiazole 2-methyl-4-aminopyridine-5-methenyltransferase (rxn02305_c0), EC 2.5.1.3
   4-Methyl-5--2-phosphoethyl-thiazole + 4-Amino-2-methyl-5-diphosphomethylpyrimidine ⇌ PPi + Thiamine phosphate  (cytosol)
   Genes: DSUI_RS03225

4. ATP:thiamin-phosphate phosphotransferase (rxn00438_c0), EC 2.7.4.16
   ATP + H+ + Thiamine phosphate ⇌ ADP + TPP  (cytosol)
   Genes: DSUI_RS03465

5. 1-Deoxy-D-xylulose-5-phosphate pyruvate-lyase (carboxylating) (rxn03909_c0), EC 2.2.1.7
   Pyruvate + H+ + Glyceraldehyde3-phosphate → CO2 + 1-deoxy-D-xylulose5-phosphate  (cytosol)
   Genes: DSUI_RS17210

Genes: DSUI_RS03225, DSUI_RS03220, DSUI_RS17210, DSUI_RS03465